One subsystem of 28127.0 (lanl/friendlyNets), a genome-scale metabolic model of Hoylesella buccalis: 3 reactions and 2 genes.
The model file names no subsystems; reactions are grouped by the subsystem or pathway that their identifiers have in BiGG, VMH, KEGG or MetaCyc, so a group may be only a fragment of its pathway.

1. Sedoheptulose 1,7-bisphosphate D-glyceraldehyde-3-phosphate-lyase, EC 4.1.2.-, 4.1.2.13
   Sedoheptulose 1,7-bisphosphate <-> D-Erythrose4-phosphate + Glycerone-phosphate  (cytosol)
   Genes: UEA61826.1

2. D-Fructose 6-phosphate:D-glyceraldehyde-3-phosphate glycolaldehyde transferase, EC 2.2.1.1
   D-fructose-6-phosphate + Glyceraldehyde3-phosphate <-> D-Xylulose5-phosphate + D-Erythrose4-phosphate  (cytosol)
   Genes: UEA64322.1

3. D-fructose-6-phosphate D-erythrose-4-phosphate-lyase (adding phosphate, acetyl-phosphate-forming), EC 4.1.2.22
   6-O-phosphonato-beta-D-fructofuranose + Phosphate -> H2O + Acetylphosphate + D-Erythrose4-phosphate  (cytosol)

Subsystem: Carbon fixation in photosynthetic organisms